Cardiolipin Biosynthesis CL(a-13:0/a-15:0/i-22:0/i-13:0) (SMP0044260, PW045164)

Organism: Homo sapiens
Category: Disease

Summary:
Cardiolipin (CL) is an important component of the inner mitochondrial membrane where it constitutes about 20% of the total lipid composition. It is essential for the optimal function of numerous enzymes that are involved in mitochondrial energy metabolism. (Wikipedia) Cardiolipin biosynthesis occurs mainly in the mitochondria, but there also exists an alternative synthesis route for CDP-diacylglycerol that takes place in the endoplasmic reticulum. This second route may supplement this pathway. All membrane-localized enzymes are coloured dark green in the image. First, dihydroxyacetone phosphate (or glycerone phosphate) from glycolysis is used by the cytosolic enzyme glycerol-3-phosphate dehydrogenase [NAD(+)] to synthesize sn-glycerol 3-phosphate. Second, the mitochondrial outer membrane enzyme glycerol-3-phosphate acyltransferase esterifies an acyl-group to the sn-1 position of sn-glycerol 3-phosphate to form 1-acyl-sn-glycerol 3-phosphate (lysophosphatidic acid or LPA). Third, the enzyme 1-acyl-sn-glycerol-3-phosphate acyltransferase converts LPA into phosphatidic acid (PA or 1,2-diacyl-sn-glycerol 3-phosphate) by esterifying an acyl-group to the sn-2 position of the glycerol backbone. PA is then transferred to the inner mitochondrial membrane to continue cardiolipin synthesis. Fourth, magnesium-dependent phosphatidate cytidylyltransferase catalyzes the conversion of PA into CDP-diacylglycerol. Fifth, CDP-diacylglycerol--glycerol-3-phosphate 3-phosphatidyltransferase synthesizes phosphatidylglycerophosphate (PGP). Sixth, phosphatidylglycerophosphatase and protein-tyrosine phosphatase dephosphorylates PGP to form phosphatidylglycerol (PG). Last, cardiolipin synthase catalyzes the synthesis of cardiolipin by transferring a phosphatidyl group from a second CDP-diacylglycerol to PG. It requires a divalent metal cation cofactor. Newly synthesized cardiolipins undergo remodeling, a process carried out by the enzyme tafazzin. A mutated tafazzin gene disrupts this post-synthetic remodeling and causes Barth syndrome (BTHS), an X-linked human disease (PMID: 16973164). BTHS patients seem to lack acyl specificity and consequently, many potential cardiolipin species can exist (PMID: 16226238).

Proteins:
Phosphatidate cytidylyltransferase 2 (CDS2, O95674); Cardiolipin synthase (CRLS1, Q9UJA2); CDP-diacylglycerol--glycerol-3-phosphate 3-phosphatidyltransferase, mitochondrial (PGS1, Q32NB8); Glycerol-3-phosphate acyltransferase 1, mitochondrial (GPAM, Q9HCL2); Glycerol-3-phosphate dehydrogenase [NAD(+)], cytoplasmic (GPD1, P21695); Phosphatidylglycerophosphatase and protein-tyrosine phosphatase 1 (PTPMT1, Q8WUK0); 1-acyl-sn-glycerol-3-phosphate acyltransferase epsilon (AGPAT5, Q9NUQ2)

Metabolites:
Anteisopentadecanoyl-CoA; Anteisotridecanoyl-CoA; CDP-DG(a-13:0/a-15:0); CDP-DG(i-22:0/i-13:0); CL(a-13:0/a-15:0/i-22:0/i-13:0); Coenzyme A; Cytidine monophosphate; Cytidine triphosphate; Dihydroxyacetone phosphate; Glycerol 3-phosphate; Hydrogen Ion; LPA(a-13:0/0:0); NAD; NADH; PA(a-13:0/a-15:0); PG(a-13:0/a-15:0); PGP(a-13:0/a-15:0); Phosphate; Pyrophosphate; Water

Steps:
1. NADH + Dihydroxyacetone phosphate + Hydrogen Ion => NAD + Glycerol 3-phosphate; enzyme: Glycerol-3-phosphate dehydrogenase [NAD(+)], cytoplasmic (GPD1)
2. Anteisotridecanoyl-CoA + Glycerol 3-phosphate => Coenzyme A + LPA(a-13:0/0:0); enzyme: Glycerol-3-phosphate acyltransferase 1, mitochondrial (GPAM)
3. Anteisopentadecanoyl-CoA + LPA(a-13:0/0:0) => Coenzyme A + PA(a-13:0/a-15:0); enzyme: 1-acyl-sn-glycerol-3-phosphate acyltransferase epsilon (AGPAT5)
4. Cytidine triphosphate + PA(a-13:0/a-15:0) => CDP-DG(a-13:0/a-15:0) + Pyrophosphate; enzyme: Phosphatidate cytidylyltransferase 2 (CDS2); EC 2.7.7.41
5. CDP-DG(a-13:0/a-15:0) + Glycerol 3-phosphate => Cytidine monophosphate + PGP(a-13:0/a-15:0); enzyme: CDP-diacylglycerol--glycerol-3-phosphate 3-phosphatidyltransferase, mitochondrial (PGS1); EC 2.7.8.5
6. Water + PGP(a-13:0/a-15:0) => PG(a-13:0/a-15:0) + Phosphate; enzyme: Phosphatidylglycerophosphatase and protein-tyrosine phosphatase 1 (PTPMT1)
7. PG(a-13:0/a-15:0) + CDP-DG(i-22:0/i-13:0) => CL(a-13:0/a-15:0/i-22:0/i-13:0) + Cytidine monophosphate; enzyme: Cardiolipin synthase (CRLS1)

Linked pathways:
Glycolysis via Dihydroxyacetone phosphate

References:
PMID 16678169, PMID 21173190, PMID 22409430, PMID 18238778, PMID 16460752, PMID 24549054, PMID 7772607, PMID 14702039, PMID 17974005